A KEGG organism pathway
Organism: Salmonella enterica subsp. enterica serovar Paratyphi A ATCC9150 (Prokaryotes > Bacteria > Enterobacteria > Salmonella)
Projected from a reference pathway through KEGG orthologs, so not all of it need apply to this organism.

Genes
  ppiA (SPA3338): peptidyl-prolyl cis-trans isomerase [K03767; EC 5.2.1.8]

This pathway is Viral life cycle - HIV-1 - Salmonella enterica subsp. enterica serovar Paratyphi A ATCC9150.
KEGG pathway spt03250
Class: Genetic Information Processing > Information processing in viruses
